AGORA2 Acinetobacter baumannii Ab44444: Pyrimidine catabolism
Organism: Acinetobacter baumannii Ab44444
8 reactions and 4 genes.

1. DUTP Diphosphatase (DUTPDP), EC 3.6.1.-, 3.6.1.23, 3.6.1.9
   dUTP + Water -> dUMP + proton + Diphosphate  (cytosol)
   Genes: W9M_RS10665

2. 5-Nucleotidase (dUMP) (NTD1), EC 3.1.3.5, 3.1.3.89
   dUMP + Water -> Deoxyuridine + hydrogenphosphate  (cytosol)
   Genes: W9M_RS14850 or W9M_RS08865

3. 5-Nucleotidase (dCMP) (NTD3), EC 3.1.3.5, 3.1.3.89
   dCMP + Water -> Deoxycytidine + hydrogenphosphate  (cytosol)
   Genes: W9M_RS14850

4. 5-Nucleotidase (CMP) (NTD4), EC 3.1.3.5, 3.1.3.91
   CMP + Water -> Cytidine + hydrogenphosphate  (cytosol)
   Genes: W9M_RS14850

5. pyrimidine nucleoside phosphorylase cytosine (PYNP1r), EC 2.4.2.2
   cytosine + alpha-D-Ribose 1-phosphate <-> Cytidine + hydrogenphosphate  (cytosol)

6. 5-Nucleotidase (dTMP) (NTD5), EC 3.1.3.35, 3.1.3.5, 3.1.3.89
   dTMP + Water -> hydrogenphosphate + Thymidine  (cytosol)
   Genes: W9M_RS14850

7. P1,P4-Bis(5-nucleosyl)-tetraphosphate nucleotidohydrolase (UP4GH), EC 3.6.1.17
   Water + P1,P4-Bis(5-uridyl) tetraphosphate; UppppU <-> 2 proton + UMP + UTP  (cytosol)
   Genes: W9M_RS15270

8. 5-Nucleotidase (UMP) (NTD2), EC 3.1.3.5
   Water + UMP -> hydrogenphosphate + Uridine  (cytosol)
   Genes: W9M_RS14850

Genes: W9M_RS10665, W9M_RS14850, W9M_RS08865, W9M_RS15270